L-isoleucine biosynthesis II in Serinicoccus marinus
Subsystem of Serinicoccus-marinus (paromita98/RECONSTRUCTION-OF-GENOME-SCALE-METABOLIC-MODEL), a genome-scale metabolic model of Serinicoccus marinus. It holds 16 reactions and 6 genes.

1. L-Leucine:2-oxoglutarate aminotransferase, EC 2.6.1.42
   2-Oxoglutarate + L-Leucine ⇌ L-Glutamate + 4MOP  (cytosol)
   Genes: NZ_CP043808_1_712920_713936
   KEGG R01090; MetaNetX MNXR96229

2. L-Valine:2-oxoglutarate aminotransferase, EC 2.6.1.42
   2-Oxoglutarate + L-Valine ⇌ L-Glutamate + 3-Methyl-2-oxobutanoate  (cytosol)
   Genes: NZ_CP043808_1_712920_713936
   KEGG R01214; MetaNetX MNXR96230

3. L-Isoleucine:2-oxoglutarate aminotransferase, EC 2.6.1.42
   2-Oxoglutarate + L-Isoleucine ⇌ L-Glutamate + 3MOP  (cytosol)
   Genes: NZ_CP043808_1_712920_713936
   KEGG R02199; MetaNetX MNXR96228

4. 2,3-Dihydroxy-3-methylbutanoate hydro-lyase, EC 4.2.1.9
   2,3-Dihydroxy-isovalerate → H2O + 3-Methyl-2-oxobutanoate  (cytosol)
   Genes: NZ_CP043808_1_2833011_2831332
   KEGG R01209; MetaNetX MNXR106867

5. (R)-2-Methylmalate hydro-lyase, EC 4.2.1.35
   D-Citramalate ⇌ H2O + Citraconate  (cytosol)
   Genes: NZ_CP043808_1_610408_609035
   KEGG R03896; MetaNetX MNXR108509

6. (R)-2,3-Dihydroxy-3-methylbutanoate hydro-lyase, EC 4.2.1.9
   (2R)-2,3-dihydroxy-3-methylbutanoate → H2O + 3-Methyl-2-oxobutanoate  (cytosol)
   Genes: NZ_CP043808_1_2833011_2831332

7. pyruvate:pyruvate acetaldehydetransferase (decarboxylating), EC 2.2.1.6, 4.1.3.18
   H+ + 2 Pyruvate → CO2 + ALCTT  (cytosol)
   KEGG R00006; MetaNetX MNXR106335

8. 2-Acetolactate pyruvate-lyase (carboxylating), EC 2.2.1.6, 4.1.3.18
   ALCTT + TPP ⇌ Pyruvate + 2-Hydroxyethyl-ThPP  (cytosol)
   KEGG R03050; MetaNetX MNXR107912

9. pyruvate:thiamin diphosphate acetaldehydetransferase (decarboxylating), EC 1.2.4.1
   H+ + Pyruvate + TPP → CO2 + 2-Hydroxyethyl-ThPP  (cytosol)
   Genes: NZ_CP043808_1_2931269_2930277 or NZ_CP043808_1_3045958_3046923
   KEGG R00014; MetaNetX MNXR102428

10. (S)-2-Aceto-2-hydroxybutanoate pyruvate-lyase (carboxylating), EC 2.2.1.6, 4.1.3.18
   2-Hydroxyethyl-ThPP + 2-Oxobutyrate ⇌ TPP + 2-Aceto-2-hydroxybutanoate  (cytosol)

11. (S)-2-Acetolactate pyruvate-lyase (carboxylating), EC 2.2.1.6, 4.1.3.18
   TPP + (2S)-2-hydroxy-2-methyl-3-oxobutanoate ⇌ Pyruvate + 2-Hydroxyethyl-ThPP  (cytosol)

12. pyruvate:2-oxobutanoate acetaldehydetransferase (decarboxylating), EC 2.2.1.6, 4.1.3.18
   H+ + Pyruvate + 2-Oxobutyrate → CO2 + 2-Aceto-2-hydroxybutanoate  (cytosol)

13. ketol-acid reductoisomerase (2-Acetolactate), EC 1.1.1.86, 1.1.1.89
   H+ + NADPH + 2-Aceto-2-hydroxybutanoate ⇌ NADP + 2,3-Dihydroxy-3-methylvalerate  (cytosol)
   Genes: NZ_CP043808_1_2834053_2833022

14. (R)-2,3-Dihydroxy-3-methylpentanoate hydro-lyase, EC 4.2.1.9
   2,3-Dihydroxy-3-methylvalerate → H2O + 3MOP  (cytosol)
   Genes: NZ_CP043808_1_2833011_2831332

15. dihydroxy-acid dehydratase (2,3-dihydroxy-3-methylpentanoate), EC 4.2.1.9
   2,3-Dihydroxy-3-methylvalerate → H2O + (R)-2-Oxo-3-methylpentanoate  (cytosol)
   Genes: NZ_CP043808_1_2833011_2831332

16. pyruvate:pyruvate acetaldehydetransferase (decarboxylating), EC 2.2.1.6, 4.1.3.18
   H+ + 2 Pyruvate → CO2 + (2S)-2-hydroxy-2-methyl-3-oxobutanoate  (cytosol)

Genes: NZ_CP043808_1_2931269_2930277, NZ_CP043808_1_3045958_3046923, NZ_CP043808_1_712920_713936, NZ_CP043808_1_2833011_2831332, NZ_CP043808_1_610408_609035, NZ_CP043808_1_2834053_2833022